Path2Models BMID000000140544: Inositol phosphate metabolism
Organism: Lactobacillus helveticus (strain DPC 4571)
1 reaction and 2 genes.
The model assigns no subsystems; reactions are grouped by the KEGG pathway of their KEGG reaction, so a group may be only a fragment of its pathway. Arrows are two-way because the pipeline did not curate directions.

- glycerone phosphate <=> D-glyceraldehyde 3-phosphate in the intracellular. D-glyceraldehyde-3-phosphate aldose-ketose-isomerase (EC 5.3.1.1), encoded by lhv_0745 or MetaCyc_GJEN_695_MONOMER.

Genes: lhv_0745, MetaCyc_GJEN_695_MONOMER